sterol:steryl ester interconversion (yeast) in Ectocarpus
Subsystem of fwgem Ectocarpus sp6 SP, a genome-scale metabolic model of Ectocarpus. It holds 4 reactions and 3 genes.

1. lanosterol O-acyltransferase (RXN-15132)
   oleoyl-CoA + lanosterol -> lanosteryl oleate + coenzyme A  (cytosol)
   Genes: Ecto_sp6_S_contig261_8063_1

2. lanosterol esterase (RXN-15133)
   lanosteryl oleate + H2O -> lanosterol + oleate + H+  (cytosol)
   Genes: (Ecto_sp6_S_contig19_5490_1) or (Ecto_sp6_S_contig40_11745_1)

3. ergosterol O-acyltransferase (RXN-15134)
   oleoyl-CoA + ergosterol -> ergosteryl oleate + coenzyme A  (cytosol)
   Genes: Ecto_sp6_S_contig261_8063_1

4. ergosterol esterase (RXN-15135)
   ergosteryl oleate + H2O -> ergosterol + oleate + H+  (cytosol)
   Genes: (Ecto_sp6_S_contig19_5490_1) or (Ecto_sp6_S_contig40_11745_1)